Chloroalkane and chloroalkene degradation in Moraxella catarrhalis RH4
Subsystem of 749219.3 (emmamglass/Bacterial_Pathogens_GENRE_Database), a genome-scale metabolic model of Moraxella catarrhalis RH4. It holds 7 reactions and 8 genes.
The model file names no subsystems; reactions are grouped by the subsystem or pathway that their identifiers have in BiGG, VMH, KEGG or MetaCyc, so a group may be only a fragment of its pathway.
Gene identifiers with a prefix, such as dku:Desku_2205, appear to be sequence matches in KEGG and can belong to other species.

reaction | equation | compartment | EC | gene rule | PMID
rxn06926_c: Reduced Ferredoxin:Acetylene Oxidoreductase (Atp-Hydrolysing) | Ethyne + H2O + ATP + H+ + Reducedferredoxin <-> Ethylene + ADP + Phosphate + Oxidizedferredoxin | cytosol | 1.18.6.1 | dku:Desku_2205 or cbe:Cbei_1999 or pdu:PDUR_13315 | -
rxn03669_c: cis-1,3-Dichloropropene chlorohydrolase | cis-1,3-Dichloropropene + H2O <-> H+ + Cl- + cis-3-Chloro-2-propene-1-ol | cytosol | 3.8.1.5 | dia:Dtpsy_1592 | -
rxn03596_c: 1,2-Dichloroethane halidohydrolase | Dutch liquid + H2O <-> 2-Chloroethanol + H+ + Cl- | cytosol | 3.8.1.5 | dia:Dtpsy_1592 | -
rxn03668_c: trans-1,3-Dichloropropene chlorohydrolase | trans-1,3-Dichloropropene + H2O <-> trans-3-Chloro-2-propene-1-ol + H+ + Cl- | cytosol | 3.8.1.5 | dia:Dtpsy_1592 | -
rxn14089_c: cis-3-Chloro-2-propene-1-ol:NAD+ oxidoreductase | cis-3-Chloro-2-propene-1-ol + NAD <-> cis-3-Chloroallyl aldehyde + NADH + H+ | cytosol | 1.1.1.1 | bmu:Bmul_5179 or ptb:DER53_04130 or mct:MCR_0444 | -
rxn06890_c: rxn06890 | H2O + cis-3-Chloroallyl aldehyde -> cis-3-Chloroacrylic acid + 3 H+ | cytosol | 1.2.1.3 | sld:T261_0279 | -
rxn03598_c: Chloroacetaldehyde:NAD+ oxidoreductase | 2-Chloroethanal + H2O + NAD <-> Chloroacetic acid + NADH + 2 H+ | cytosol | 1.2.1.-, 1.2.1.3 | sld:T261_0279 | -